Membrane Lipid Metabolism in Burkholderia gladioli
Subsystem of Burkholderia.gladioli_20_model (LanCong07/maize), a genome-scale metabolic model of Burkholderia gladioli. It holds 11 reactions and 2 genes.
The model file names no subsystems; reactions are grouped by the subsystem or pathway that their identifiers have in BiGG, VMH, KEGG or MetaCyc, so a group may be only a fragment of its pathway.

1. Acyl-CoA dehydrogenase (hexanoyl-CoA) (ACOAD2f), EC 1.3.99.3
   FAD + Hexanoyl-CoA (n-C6:0CoA) ⇌ FADH2 + Trans-Hex-2-enoyl-CoA  (cytosol)
   Genes: bin2_fa_2

2. Acyl-CoA dehydrogenase (octanoyl-CoA) (ACOAD3f), EC 1.3.3.6, 1.3.8.7, 1.3.8.8, 1.3.99.-, 1.3.99.3
   FAD + Octanoyl-CoA (n-C8:0CoA) ⇌ FADH2 + Trans-Oct-2-enoyl-CoA  (cytosol)
   Genes: bin2_fa_2

3. Acyl-CoA dehydrogenase (decanoyl-CoA) (ACOAD4f), EC 1.3.99.3
   Decanoyl-CoA (n-C10:0CoA) + FAD ⇌ Trans-Dec-2-enoyl-CoA + FADH2  (cytosol)
   Genes: bin2_fa_2

4. Acyl-CoA dehydrogenase (dodecanoyl-CoA) (ACOAD5f), EC 1.3.3.6, 1.3.8.7, 1.3.8.8, 1.3.99.-, 1.3.99.3
   Dodecanoyl-CoA (n-C12:0CoA) + FAD ⇌ Trans-Dodec-2-enoyl-CoA + FADH2  (cytosol)
   Genes: bin2_fa_2

5. Acyl-CoA dehydrogenase (tetradecanoyl-CoA) (ACOAD6f), EC 1.3.3.6, 1.3.8.7, 1.3.8.8, 1.3.8.9, 1.3.99.-, 1.3.99.3
   FAD + Tetradecanoyl-CoA (n-C14:0CoA) ⇌ FADH2 + Trans-Tetradec-2-enoyl-CoA  (cytosol)
   Genes: bin2_fa_2

6. Acyl-CoA dehydrogenase (hexadecanoyl-CoA) (ACOAD7f), EC 1.3.3.6, 1.3.8.7, 1.3.8.8, 1.3.8.9, 1.3.99.-, 1.3.99.3
   FAD + Palmitoyl-CoA (n-C16:0CoA) ⇌ FADH2 + Trans-Hexadec-2-enoyl-CoA  (cytosol)
   Genes: bin2_fa_2 or bin2_fa_39

7. Acyl-CoA dehydrogenase (octadecanoyl-CoA) (ACOAD8f)
   FAD + Stearoyl-CoA (n-C18:0CoA) ⇌ FADH2 + Trans-Octadec-2-enoyl-CoA  (cytosol)
   Genes: bin2_fa_2 or bin2_fa_39

8. 3-ketoacyl-CoA thiolase (KAT1), EC 2.3.1.9
   Acetoacetyl-CoA + CoA → 2 Acetyl-CoA  (cytosol)

9. Acetyl-CoA:oxalate CoA-transferase (ACOXT)
   Acetyl-CoA + Oxalate ⇌ Acetate + Oxalyl-CoA  (cytosol)
   Genes: bin2_fa_2

10. Acyl-CoA dehydrogenase (butanoyl-CoA) (ACOAD1f), EC 1.3.3.6, 1.3.8.1, 1.3.8.7, 1.3.99.-, 1.3.99.3
   Butanoyl-CoA + FAD → Crotonoyl-CoA + FADH2  (cytosol)
   Genes: bin2_fa_2

11. Acyl-CoA dehydrogenase (butanoyl-CoA) (ACOAD1fr)
   Crotonoyl-CoA + FADH2 → Butanoyl-CoA + FAD  (cytosol)
   Genes: bin2_fa_2

Genes: bin2_fa_2, bin2_fa_39